Threonine and Lysine Metabolism in an organism or community that the file does not name
Subsystem of lane121s003995_shovill (franciscozorrilla/soil_auxo), a genome-scale metabolic model of an organism or community that the file does not name. It holds 14 reactions and 12 genes.
The model file names no subsystems; reactions are grouped by the subsystem or pathway that their identifiers have in BiGG, VMH, KEGG or MetaCyc, so a group may be only a fragment of its pathway.

1. Aspartate kinase (ASPK), EC 2.7.2.4
   L-Aspartate + ATP <=> 4-Phospho-L-aspartate + ADP  (cytosol)
   Genes: contig00011_161

2. Aspartate-semialdehyde dehydrogenase (ASAD), EC 1.2.1.11
   L-Aspartate 4-semialdehyde + NADP+ + Phosphate <=> 4-Phospho-L-aspartate + H+ + NADPH  (cytosol)
   Genes: contig00014_114

3. L-allo-threonine dehydrogenase (ATHRDHr), EC 1.1.1.381
   L-Allo-threonine + NADP+ <=> L-2-Amino-3-oxobutanoate + H+ + NADPH  (cytosol)
   Genes: contig00004_63

4. Homoserine dehydrogenase (NADPH) (HSDy), EC 1.1.1.3
   L-Homoserine + NADP+ <=> L-Aspartate 4-semialdehyde + H+ + NADPH  (cytosol)
   Genes: contig00001_73

5. Dihydrodipicolinate synthase (DHDPS)
   L-Aspartate 4-semialdehyde + Pyruvate => 2,3-Dihydrodipicolinate + 2 H2O + H+  (cytosol)
   Genes: contig00006_253 or contig00009_180

6. Dihydrodipicolinate reductase (NADPH) (DHDPRy), EC 1.3.1.26
   2,3-Dihydrodipicolinate + H+ + NADPH => NADP+ + 2,3,4,5-Tetrahydrodipicolinate  (cytosol)
   Genes: contig00008_129

7. Tetrahydrodipicolinate succinylase (THDPS), EC 2.3.1.117
   H2O + Succinyl-CoA + 2,3,4,5-Tetrahydrodipicolinate => CoA + N-Succinyl-2-L-amino-6-oxoheptanedioate  (cytosol)
   Genes: contig00012_121

8. Succinyldiaminopimelate transaminase (SDPTA), EC 2.6.1.17
   2-Oxoglutarate + N-Succinyl-LL-2,6-diaminoheptanedioate <=> L-Glutamate + N-Succinyl-2-L-amino-6-oxoheptanedioate  (cytosol)
   Genes: contig00007_239

9. Succinyl-diaminopimelate desuccinylase (SDPDS), EC 3.5.1.18
   H2O + N-Succinyl-LL-2,6-diaminoheptanedioate => LL-2,6-Diaminoheptanedioate + Succinate  (cytosol)
   Genes: contig00012_123

10. Diaminopimelate epimerase (DAPE), EC 5.1.1.7
   LL-2,6-Diaminoheptanedioate <=> Meso-2,6-Diaminoheptanedioate  (cytosol)

11. Diaminopimelate decarboxylase (DAPDC), EC 4.1.1.20
   Meso-2,6-Diaminoheptanedioate + H+ => CO2 + L-Lysine  (cytosol)

12. Lysine decarboxylase (LYSDC), EC 4.1.1.18
   H+ + L-Lysine => 1,5-Diaminopentane + CO2  (cytosol)

13. Threonine aldolase (THRA), EC 4.1.2.48, 4.1.2.5
   L-Threonine => Acetaldehyde + Glycine  (cytosol)
   Genes: contig00002_4 or contig00010_150

14. L-allo-Threonine Aldolase (THRA2)
   L-Allo-threonine => Acetaldehyde + Glycine  (cytosol)
   Genes: contig00010_150